One subsystem of AGORA2 Escherichia coli 2729250, a genome-scale metabolic model of Escherichia coli 2729250, version 2.01: 6 reactions and 8 genes.

1. Carnityl-CoA dehydratse, EC 4.2.1.149
   L-Carnitinyl-CoA <-> crotonobetainyl-CoA + H2O  (cytosol)
   Genes: WP_000004397.1 or EC2729250_RS00165

2. 2,3-dihydroxybenzoate adenylate synthase, EC 2.7.7.58
   2,3-Dihydroxybenzoate + ATP + H+ -> (2,3-Dihydroxybenzoyl)adenylate + Diphosphate  (cytosol)
   Genes: EC2729250_RS02855

3. Protein arginine iminohydrolase
   L-Arginyl-Protein + H2O + H+ <-> Ammonium + Protein L-citrulline  (cytosol)
   Genes: EC2729250_RS02515

4. NADPH protein-disulfide oxidoreductase
   NADP+ + Protein dithiol <-> H+ + NADPH + Protein disulfide  (cytosol)
   Genes: EC2729250_RS22985

5. triphosphoribosyl-dephospho-CoA synthase
   ATP + Dephospho-CoA + H+ <-> Adenine + 2-(5-triphosphoribosyl)-3-dephospho-CoA  (cytosol)
   Genes: WP_001295473.1 or EC2729250_RS13650

6. Peptide-methionine thioredoxin-disulfide S-oxidoreductase
   H2O + Peptide-L-methionine + Oxidized thioredoxin <-> Peptide-L-methionine (R)-S-oxide + Reduced thioredoxin  (cytosol)
   Genes: EC2729250_RS10245

Subsystem: Others